EMBL GEMs Streptomyces rubidus CGMCC 4 2026: Glycine, serine, alanine, and threonine metabolism
Organism: Streptomyces rubidus CGMCC 4 2026
4 reactions and 7 genes.
The model file names no subsystems; reactions are grouped by the subsystem or pathway that their identifiers have in BiGG, VMH, KEGG or MetaCyc, so a group may be only a fragment of its pathway.

reaction | equation | compartment | EC | gene rule | PMID
Glycine C acetyltransferase  irreversible | L-2-Amino-3-oxobutanoate + CoA → Acetyl-CoA + Glycine | cytosol | 2.3.1.37 | WP_075017630.1 | -
HSDx | L-Homoserine + NAD+ ⇌ L-Aspartate 4-semialdehyde + H+ + NADH | cytosol | 1.1.1.3 | WP_069467158.1 | -
L-allo-Threonine Aldolase | L-Allo-threonine → Acetaldehyde + Glycine | cytosol | 4.1.2.5 | WP_069463070.1 or WP_075018046.1 or WP_075018236.1 or WP_079176212.1 | -
Threonine aldolase | L-Threonine → Acetaldehyde + Glycine | cytosol | 4.1.2.5 | WP_069463070.1 or WP_075018046.1 or WP_075018236.1 or WP_079176129.1 or WP_079176212.1 | -

Genes: WP_075017630.1, WP_069467158.1, WP_069463070.1, WP_075018046.1, WP_075018236.1, WP_079176212.1, WP_079176129.1